One subsystem of MD2 (SystemsBioinformatics/pub-data), a genome-scale metabolic model of an organism or community that the file does not name: 4 reactions and 1 gene.

1. Pyridoxine 5'-phosphate oxidase, EC 1.4.3.5
   O2 + Pyridoxine 5'-phosphate ⇌ Hydrogen peroxide + Pyridoxal 5'-phosphate  (cytosol)
   Genes: BP3251
   KEGG R00278; MetaNetX MNXR102438

2. Pyridoxamine 5'-phosphate oxidase, EC 1.4.3.5
   H2O + O2 + Pyridoxamine 5'-phosphate → Hydrogen peroxide + Ammonium + Pyridoxal 5'-phosphate  (cytosol)
   Genes: BP3251
   KEGG R00277; MetaNetX MNXR103355

3. Pyridoxine oxidase, EC 1.1.3.12, 1.4.3.5
   O2 + Pyridoxine ⇌ Hydrogen peroxide + Pyridoxal  (cytosol)
   Genes: BP3251
   KEGG R01711; MetaNetX MNXR103363

4. Pyridoxal oxidase, EC 1.4.3.5
   2 H2O + Ammonium + 0.5 O2 + Pyridoxal ⇌ 2 Hydrogen peroxide + Pyridoxamine  (cytosol)
   Genes: BP3251
   MetaNetX MNXR103365

Subsystem: Vitamin B6 metabolism